One subsystem of AGORA 1.03 Bifidobacterium bifidum BGN4, a genome-scale metabolic model of Bifidobacterium bifidum BGN4: 11 reactions and 17 genes.

reaction | equation | compartment | EC | gene rule | PMID
Carbamoyl-Phosphate Synthase (Glutamine-Hydrolysing) | 2 ATP + L-glutamine + H2O + Bicarbonate -> 2 ADP + Carbamoyl phosphate + L-glutamate(1-) + 2 H+ + phosphate | cytosol | 6.3.5.5 | 484020.6.peg.1289 and 484020.6.peg.1290 | -
aspartate carbamoyltransferase | L-aspartate(1-) + Carbamoyl phosphate -> N-Carbamoyl-L-aspartate + H+ + phosphate | cytosol | 2.1.3.2 | 484020.6.peg.886 | -
Dihydroorotase | (S)-dihydroorotate + H2O <-> N-Carbamoyl-L-aspartate + H+ | cytosol | 3.5.2.3 | 484020.6.peg.888 | -
CTP Synthase (Glutamine) | ATP + L-glutamine + H2O + UTP -> ADP + CTP + L-glutamate(1-) + 2 H+ + phosphate | cytosol | 6.3.4.2 | 484020.6.peg.827 | -
dihydoorotic acid dehydrogenase (quinone8) | (S)-dihydroorotate + Ubiquinone-8 -> Orotate + Ubiquinol-8 | cytosol | - | (484020.6.peg.388 or 484020.6.peg.204) or (484020.6.peg.890 and 484020.6.peg.891) | -
Orotidine-5-phosphate pyrophosphate phosphoribosyltransferase | Orotate + 5-Phospho-alpha-D-ribose 1-diphosphate -> Orotidine 5-phosphate + Diphosphate | cytosol | - | 484020.6.peg.892 | -
Orotidine-5-Phosphate Decarboxylase | H+ + Orotidine 5-phosphate -> CO2 + UMP | cytosol | 4.1.1.23 | 484020.6.peg.1288 or 484020.6.peg.889 | -
dihydroorotic acid (menaquinone-8) | (S)-dihydroorotate + Menaquinone 8 -> Menaquinol 8 + Orotate | cytosol | - | 484020.6.peg.890 and 484020.6.peg.891 | -
Fumarate dependent DHORD | (S)-dihydroorotate + Fumarate -> Orotate + Succinate | cytosol | 1.3.98.1 | 484020.6.peg.204 or 484020.6.peg.388 | -
(S)-Dihydroorotateoxygen oxidoreductase | (S)-dihydroorotate + O2 -> Hydrogen peroxide + Orotate | cytosol | 1.3.99.11 | (484020.6.peg.388 or 484020.6.peg.204) or (484020.6.peg.890 and 484020.6.peg.891) | -
yUMP synthetase | alpha-D-Ribose 5-phosphate + uracil <-> H2O + Pseudouridine 5-phosphate | cytosol | - | (484020.6.peg.1530 and 484020.6.peg.1522) or (484020.6.peg.485 and 484020.6.peg.475 and 484020.6.peg.941) | -

Subsystem: Pyrimidine synthesis